Pathway: Fatty acid biosynthesis - Xanthomonas sp. ISO98C4
KEGG pathway xan00061
Organism: Xanthomonas sp. ISO98C4 (Prokaryotes > Bacteria > other Gammaproteobacteria > Xanthomonas)
Projected from a reference pathway through KEGG orthologs, so not all of it need apply to this organism.
Only part of this genome's gene assignments is listed here.
Class: Metabolism > Lipid metabolism

## Fatty acid biosynthesis, elongation (module M00083, complete in this genome)
1) Acetyl-[acyl-carrier protein] + Malonyl-[acyl-carrier protein] => Acetoacetyl-[acp]. Acetyl-[acyl-carrier protein] + Malonyl-[acyl-carrier protein] <=> Acetoacetyl-[acp] + CO2 + Acyl-carrier protein (R04355, EC 2.3.1.41). Catalysed by 3-oxoacyl-[acyl-carrier-protein] synthase I: AC801_18180.
2) Acetoacetyl-[acp] <=> (3R)-3-Hydroxybutanoyl-[acyl-carrier protein]. (3R)-3-Hydroxybutanoyl-[acyl-carrier protein] + NADP+ <=> Acetoacetyl-[acp] + NADPH + H+ (R04533, EC 1.1.1.100). Catalysed by 3-oxoacyl-[acyl-carrier protein] reductase: AC801_00300.
3) (3R)-3-Hydroxybutanoyl-[acyl-carrier protein] <=> But-2-enoyl-[acyl-carrier protein]. (3R)-3-Hydroxybutanoyl-[acyl-carrier protein] <=> But-2-enoyl-[acyl-carrier protein] + H2O (R04428, EC 4.2.1.59). Catalysed by 3-hydroxyacyl-[acyl-carrier-protein] dehydratase: AC801_07200.
4) But-2-enoyl-[acyl-carrier protein] <=> Butyryl-[acp]. Reaction R04429 or R04430.
5) Butyryl-[acp] + Malonyl-[acyl-carrier protein] => 3-Oxohexanoyl-[acp]. Butyryl-[acp] + Malonyl-[acyl-carrier protein] <=> 3-Oxohexanoyl-[acp] + CO2 + Acyl-carrier protein (R04952, EC 2.3.1.41). Catalysed by 3-oxoacyl-[acyl-carrier-protein] synthase I: AC801_18180.
6) 3-Oxohexanoyl-[acp] <=> (3R)-3-Hydroxyhexanoyl-[acyl-carrier protein]. (3R)-3-Hydroxyhexanoyl-[acyl-carrier protein] + NADP+ <=> 3-Oxohexanoyl-[acp] + NADPH + H+ (R04953, EC 1.1.1.100). Catalysed by 3-oxoacyl-[acyl-carrier protein] reductase: AC801_00300.
7) (3R)-3-Hydroxyhexanoyl-[acyl-carrier protein] <=> trans-Hex-2-enoyl-[acp]. (3R)-3-Hydroxyhexanoyl-[acyl-carrier protein] <=> trans-Hex-2-enoyl-[acp] + H2O (R04954, EC 4.2.1.59). Catalysed by 3-hydroxyacyl-[acyl-carrier-protein] dehydratase: AC801_07200.
8) trans-Hex-2-enoyl-[acp] <=> Hexanoyl-[acp]. Reaction R04955 or R04956.
9) Hexanoyl-[acp] + Malonyl-[acyl-carrier protein] => 3-Oxooctanoyl-[acp]. Hexanoyl-[acp] + Malonyl-[acyl-carrier protein] <=> 3-Oxooctanoyl-[acp] + CO2 + Acyl-carrier protein (R04957, EC 2.3.1.41). Catalysed by 3-oxoacyl-[acyl-carrier-protein] synthase I: AC801_18180.
10) 3-Oxooctanoyl-[acp] <=> (3R)-3-Hydroxyoctanoyl-[acyl-carrier protein]. (3R)-3-Hydroxyoctanoyl-[acyl-carrier protein] + NADP+ <=> 3-Oxooctanoyl-[acp] + NADPH + H+ (R04536, EC 1.1.1.100). Catalysed by 3-oxoacyl-[acyl-carrier protein] reductase: AC801_00300.
11) (3R)-3-Hydroxyoctanoyl-[acyl-carrier protein] <=> trans-Oct-2-enoyl-[acp]. (3R)-3-Hydroxyoctanoyl-[acyl-carrier protein] <=> trans-Oct-2-enoyl-[acp] + H2O (R04537, EC 4.2.1.59). Catalysed by 3-hydroxyacyl-[acyl-carrier-protein] dehydratase: AC801_07200.
12) trans-Oct-2-enoyl-[acp] <=> Octanoyl-[acp]. Reaction R04958 or R04959.
13) Octanoyl-[acp] + Malonyl-[acyl-carrier protein] => 3-Oxodecanoyl-[acp]. Octanoyl-[acp] + Malonyl-[acyl-carrier protein] <=> 3-Oxodecanoyl-[acp] + CO2 + Acyl-carrier protein (R04960, EC 2.3.1.41). Catalysed by 3-oxoacyl-[acyl-carrier-protein] synthase I: AC801_18180.
14) 3-Oxodecanoyl-[acp] <=> (3R)-3-Hydroxydecanoyl-[acyl-carrier protein]. (3R)-3-Hydroxydecanoyl-[acyl-carrier protein] + NADP+ <=> 3-Oxodecanoyl-[acp] + NADPH (R04534, EC 1.1.1.100). Catalysed by 3-oxoacyl-[acyl-carrier protein] reductase: AC801_00300.
15) (3R)-3-Hydroxydecanoyl-[acyl-carrier protein] <=> trans-Dec-2-enoyl-[acp]. (3R)-3-Hydroxydecanoyl-[acyl-carrier protein] <=> trans-Dec-2-enoyl-[acp] + H2O (R04535, EC 4.2.1.59). Catalysed by 3-hydroxyacyl-[acyl-carrier-protein] dehydratase: AC801_07200.
16) trans-Dec-2-enoyl-[acp] <=> Decanoyl-[acp]. Reaction R04961 or R04962.
17) Decanoyl-[acp] + Malonyl-[acyl-carrier protein] => 3-Oxododecanoyl-[acp]. Decanoyl-[acp] + Malonyl-[acyl-carrier protein] <=> 3-Oxododecanoyl-[acp] + CO2 + Acyl-carrier protein (R04963, EC 2.3.1.41). Catalysed by 3-oxoacyl-[acyl-carrier-protein] synthase I: AC801_18180.
18) 3-Oxododecanoyl-[acp] <=> (3R)-3-Hydroxydodecanoyl-[acyl-carrier protein]. (3R)-3-Hydroxydodecanoyl-[acyl-carrier protein] + NADP+ <=> 3-Oxododecanoyl-[acp] + NADPH + H+ (R04964, EC 1.1.1.100). Catalysed by 3-oxoacyl-[acyl-carrier protein] reductase: AC801_00300.
19) (3R)-3-Hydroxydodecanoyl-[acyl-carrier protein] <=> trans-Dodec-2-enoyl-[acp]. (3R)-3-Hydroxydodecanoyl-[acyl-carrier protein] <=> trans-Dodec-2-enoyl-[acp] + H2O (R04965, EC 4.2.1.59). Catalysed by 3-hydroxyacyl-[acyl-carrier-protein] dehydratase: AC801_07200.
20) trans-Dodec-2-enoyl-[acp] <=> Dodecanoyl-[acyl-carrier protein]. Reaction R04724 or R04725.
21) Dodecanoyl-[acyl-carrier protein] + Malonyl-[acyl-carrier protein] => 3-Oxotetradecanoyl-[acp]. Dodecanoyl-[acyl-carrier protein] + Malonyl-[acyl-carrier protein] <=> 3-Oxotetradecanoyl-[acp] + CO2 + Acyl-carrier protein (R04726, EC 2.3.1.41). Catalysed by 3-oxoacyl-[acyl-carrier-protein] synthase I: AC801_18180.
22) 3-Oxotetradecanoyl-[acp] <=> (3R)-3-Hydroxytetradecanoyl-[acyl-carrier protein]. (3R)-3-Hydroxytetradecanoyl-[acyl-carrier protein] + NADP+ <=> 3-Oxotetradecanoyl-[acp] + NADPH + H+ (R04566, EC 1.1.1.100). Catalysed by 3-oxoacyl-[acyl-carrier protein] reductase: AC801_00300.
23) (3R)-3-Hydroxytetradecanoyl-[acyl-carrier protein] <=> trans-Tetradec-2-enoyl-[acp]. (3R)-3-Hydroxytetradecanoyl-[acyl-carrier protein] <=> trans-Tetradec-2-enoyl-[acp] + H2O (R04568, EC 4.2.1.59). Catalysed by 3-hydroxyacyl-[acyl-carrier-protein] dehydratase: AC801_07200.
24) trans-Tetradec-2-enoyl-[acp] <=> Tetradecanoyl-[acp]. Reaction R04966 or R04967.
25) Tetradecanoyl-[acp] + Malonyl-[acyl-carrier protein] => 3-Oxohexadecanoyl-[acp]. Tetradecanoyl-[acp] + Malonyl-[acyl-carrier protein] <=> 3-Oxohexadecanoyl-[acp] + CO2 + Acyl-carrier protein (R04968, EC 2.3.1.41). Catalysed by 3-oxoacyl-[acyl-carrier-protein] synthase I: AC801_18180.
26) 3-Oxohexadecanoyl-[acp] <=> (3R)-3-Hydroxypalmitoyl-[acyl-carrier protein]. (3R)-3-Hydroxypalmitoyl-[acyl-carrier protein] + NADP+ <=> 3-Oxohexadecanoyl-[acp] + NADPH + H+ (R04543, EC 1.1.1.100). Catalysed by 3-oxoacyl-[acyl-carrier protein] reductase: AC801_00300.
27) (3R)-3-Hydroxypalmitoyl-[acyl-carrier protein] <=> trans-Hexadec-2-enoyl-[acp]. (3R)-3-Hydroxypalmitoyl-[acyl-carrier protein] <=> trans-Hexadec-2-enoyl-[acp] + H2O (R04544, EC 4.2.1.59). Catalysed by 3-hydroxyacyl-[acyl-carrier-protein] dehydratase: AC801_07200.
28) trans-Hexadec-2-enoyl-[acp] <=> Hexadecanoyl-[acp]. Reaction R04969 or R04970.

## Further reactions
* Acetyl-CoA <=> Malonyl-CoA. ATP + Acetyl-CoA + HCO3- <=> ADP + Orthophosphate + Malonyl-CoA (R00742, EC 6.4.1.2). Catalysed by acetyl-CoA carboxylase carboxyl transferase subunit alpha: AC801_07175; acetyl-CoA carboxylase carboxyl transferase subunit beta: AC801_13520.
* Acetyl-CoA + Malonyl-[acyl-carrier protein] => Acetoacetyl-[acp]. Acetyl-CoA + Malonyl-[acyl-carrier protein] <=> Acetoacetyl-[acp] + CoA + CO2 (R10707, EC 2.3.1.180). Catalysed by 3-oxoacyl-[acyl-carrier-protein] synthase III: AC801_05515.
* Acyl-[acyl-carrier protein] + Malonyl-[acyl-carrier protein] => 3-Oxoacyl-[acyl-carrier protein]. Acyl-[acyl-carrier protein] + Malonyl-[acyl-carrier protein] <=> 3-Oxoacyl-[acyl-carrier protein] + CO2 + Acyl-carrier protein (R02768, EC 2.3.1.41). Catalysed by 3-oxoacyl-[acyl-carrier-protein] synthase I: AC801_18180.
* 3-Oxoacyl-[acyl-carrier protein] <=> (3R)-3-Hydroxyacyl-[acyl-carrier protein]. (3R)-3-Hydroxyacyl-[acyl-carrier protein] + NADP+ <=> 3-Oxoacyl-[acyl-carrier protein] + NADPH + H+ (R02767, EC 1.1.1.100). Catalysed by 3-oxoacyl-[acyl-carrier protein] reductase: AC801_00300.
* (3R)-3-Hydroxyacyl-[acyl-carrier protein] <=> trans-2,3-Dehydroacyl-[acyl-carrier protein]. (3R)-3-Hydroxyacyl-[acyl-carrier protein] <=> trans-2,3-Dehydroacyl-[acyl-carrier protein] + H2O (R10208, EC 4.2.1.59). Catalysed by 3-hydroxyacyl-[acyl-carrier-protein] dehydratase: AC801_07200.
* Hexadecanoyl-[acp] + Malonyl-[acyl-carrier protein] => 3-Oxostearoyl-[acp]. Hexadecanoyl-[acp] + Malonyl-[acyl-carrier protein] <=> 3-Oxostearoyl-[acp] + Acyl-carrier protein + CO2 (R07762, EC 2.3.1.41). Catalysed by 3-oxoacyl-[acyl-carrier-protein] synthase I: AC801_18180.
* 3-Oxostearoyl-[acp] <=> (3R)-3-Hydroxyoctadecanoyl-[acyl-carrier protein]. 3-Oxostearoyl-[acp] + NADPH + H+ <=> (3R)-3-Hydroxyoctadecanoyl-[acyl-carrier protein] + NADP+ (R07763, EC 1.1.1.100). Catalysed by 3-oxoacyl-[acyl-carrier protein] reductase: AC801_00300.
* (3R)-3-Hydroxyoctadecanoyl-[acyl-carrier protein] <=> (2E)-Octadecenoyl-[acp]. (3R)-3-Hydroxyoctadecanoyl-[acyl-carrier protein] <=> (2E)-Octadecenoyl-[acp] + H2O (R07764, EC 2.3.1.-, 4.2.1.-). Catalysed by 3-hydroxyacyl-[acyl-carrier-protein] dehydratase: AC801_07200.

## Modules complete in this genome
* Fatty acid biosynthesis, elongation (M00083)
